A KEGG organism pathway
Organism: Streptococcus pneumoniae CGSP14 (serotype 14) (Prokaryotes > Bacteria > Bacilli > Streptococcus)
Derived from the reference map by orthology, which does not show that the pathway is active here.

Reaction sequence 1 (genes listed for only part of it)
1. Malonyl-[acyl-carrier protein] => Malonyl-[acp] methyl ester. Reaction R09543. No gene is listed for this step.
2. Malonyl-[acp] methyl ester => 3-Ketoglutaryl-[acp] methyl ester. Malonyl-[acp] methyl ester + Malonyl-[acyl-carrier protein] <=> 3-Ketoglutaryl-[acp] methyl ester + CO2 + Acyl-carrier protein (R10115, EC 2.3.1.179). Catalysed by 3-oxoacyl-[acyl-carrier-protein] synthase II: fabF (SPCG_0420).
3. 3-Ketoglutaryl-[acp] methyl ester => 3-Hydroxyglutaryl-[acp] methyl ester. 3-Ketoglutaryl-[acp] methyl ester + NADPH + H+ <=> 3-Hydroxyglutaryl-[acp] methyl ester + NADP+ (R10116, EC 1.1.1.100). Catalysed by 3-oxoacyl-[acyl-carrier protein] reductase: fabG (SPCG_0419), fabG (SPCG_0742).
4. 3-Hydroxyglutaryl-[acp] methyl ester => Enoylglutaryl-[acp] methyl ester. 3-Hydroxyglutaryl-[acp] methyl ester <=> Enoylglutaryl-[acp] methyl ester + H2O (R10117, EC 4.2.1.59). Catalysed by 3-hydroxyacyl-[acyl-carrier-protein] dehydratase: fabZ (SPCG_0422).
5. Enoylglutaryl-[acp] methyl ester => Glutaryl-[acp] methyl ester. Reaction R10118. No gene is listed for this step.
6. Glutaryl-[acp] methyl ester => 3-Ketopimeloyl-[acp] methyl ester. Glutaryl-[acp] methyl ester + Malonyl-[acyl-carrier protein] <=> 3-Ketopimeloyl-[acp] methyl ester + CO2 + Acyl-carrier protein (R10119, EC 2.3.1.179). Catalysed by 3-oxoacyl-[acyl-carrier-protein] synthase II: fabF.
7. 3-Ketopimeloyl-[acp] methyl ester => 3-Hydroxypimeloyl-[acp] methyl ester. 3-Ketopimeloyl-[acp] methyl ester + NADPH + H+ <=> 3-Hydroxypimeloyl-[acp] methyl ester + NADP+ (R10120, EC 1.1.1.100). Catalysed by 3-oxoacyl-[acyl-carrier protein] reductase: fabG.
8. 3-Hydroxypimeloyl-[acp] methyl ester => Enoylpimeloyl-[acp] methyl ester. 3-Hydroxypimeloyl-[acp] methyl ester <=> Enoylpimeloyl-[acp] methyl ester + H2O (R10121, EC 4.2.1.59). Catalysed by 3-hydroxyacyl-[acyl-carrier-protein] dehydratase: fabZ.
9. Enoylpimeloyl-[acp] methyl ester => Pimeloyl-[acyl-carrier protein] methyl ester. Reaction R10122. No gene is listed for this step.
10. Pimeloyl-[acyl-carrier protein] methyl ester => Pimeloyl-[acyl-carrier protein]. Reaction R09725. No gene is listed for this step.

Further reactions
* Biotin => Biotinyl-5'-AMP. ATP + Biotin <=> Diphosphate + Biotinyl-5'-AMP (R01074, EC 6.3.4.15). Catalysed by BirA family transcriptional regulator, biotin operon repressor / biotin---[acetyl-CoA-carboxylase] ligase: birA (SPCG_1874).
* Biotinyl-5'-AMP => Holo-[carboxylase]. Biotinyl-5'-AMP + Apo-[carboxylase] <=> AMP + Holo-[carboxylase] (R05145, EC 6.3.4.15). Catalysed by BirA family transcriptional regulator, biotin operon repressor / biotin---[acetyl-CoA-carboxylase] ligase: birA.

This pathway is Biotin metabolism - Streptococcus pneumoniae CGSP14 (serotype 14).
KEGG pathway spw00780
Class: Metabolism > Metabolism of cofactors and vitamins
